Glycerophospholipid metabolism in Escherichia coli 2872800 (part 2 of 2)
Subsystem of AGORA2 Escherichia coli 2872800, a genome-scale metabolic model of Escherichia coli 2872800, version 2.01. It holds 204 reactions and 73 genes.

104. anteisoheptadecanoyl-phosphatidylserine decarboxylase, EC 4.1.1.65
   proton + Phosphatidylserine (14-methyl-hexadecanoyl, anteiso-C17) => Carbon dioxide + Phosphatidylethanolamine (14-methyl-hexadecanoyl, anteiso-C17)  (cytosol)
   Genes: EC2872800_RS01230
   MetaNetX MNXR28690

105. isotetradecanoyl-glycerol-3-phosphate O-acyltransferase, EC 2.3.1.15
   Glycerol 3-phosphate + proton + fa1coa,Iso-C14:0 CoA Isotetradecanoyl-CoA => 1-isotetradecanoyl-sn-glycerol 3-phosphate (12-methyl-tridecanoyl, iso-C14) + Coenzyme A  (cytosol)
   Genes: (WP_001272796.1 or EC2872800_RS01890) or (EC2872800_RS16950 and EC2872800_RS06555)
   MetaNetX MNXR28664

106. isotetradecanoyl-1-acylglycerol-3-phosphate O-acyltransferase, EC 2.3.1.51
   1-isotetradecanoyl-sn-glycerol 3-phosphate (12-methyl-tridecanoyl, iso-C14) + fa1coa,Iso-C14:0 CoA Isotetradecanoyl-CoA => Coenzyme A + proton + 1,2-diisotetradecanoyl-sn-glycerol 3-phosphate (12-methyl-tridecanoyl, iso-C14)  (cytosol)
   Genes: WP_001162829.1 or WP_000965712.1 or EC2872800_RS06730
   MetaNetX MNXR28673

107. isotetradecanoyl-phosphatidate cytidylyltransferase, EC 2.7.7.41
   CTP + proton + 1,2-diisotetradecanoyl-sn-glycerol 3-phosphate (12-methyl-tridecanoyl, iso-C14) => CDP-1,2-diisotetradecanoylglycerol (12-methyl-tridecanoyl, iso-C14) + Diphosphate  (cytosol)
   Genes: EC2872800_RS13965 or WP_000922446.1 or EC2872800_RS21745
   MetaNetX MNXR80503

108. isotetradecanoyl-CDPdiacylglycerolsn-glycerol-3-phosphate 3-phosphatidyltransferase, EC 2.7.8.5
   CDP-1,2-diisotetradecanoylglycerol (12-methyl-tridecanoyl, iso-C14) + Glycerol 3-phosphate => CMP + proton + Phosphatidylglycerophosphate (12-methyltridecanoyl, iso-C14)  (cytosol)
   Genes: EC2872800_RS12890 or WP_001160187.1 or EC2872800_RS13960
   MetaNetX MNXR28718

109. isotetradecanoyl-Phosphatidylglycerophosphate phosphohydrolase, EC 3.1.3.27
   Water + Phosphatidylglycerophosphate (12-methyltridecanoyl, iso-C14) => Phosphatidylglycerol (12-methyltridecanoyl, iso-C14) + hydrogenphosphate  (cytosol)
   Genes: (WP_000154044.1 or EC2872800_RS20605) or (EC2872800_RS15915 or WP_001256538.1)
   MetaNetX MNXR28724

110. isotetradecanoyl-CDPdiacylglycerol-serine O-phosphatidyltransferase, EC 2.7.8.8
   CDP-1,2-diisotetradecanoylglycerol (12-methyl-tridecanoyl, iso-C14) + L-serine => CMP + proton + Phosphatidylserine (12-methyl-tridecanoyl, iso-C14)  (cytosol)
   Genes: EC2872800_RS09375
   MetaNetX MNXR28685

111. isotetradecanoyl-phosphatidylserine decarboxylase, EC 4.1.1.65
   proton + Phosphatidylserine (12-methyl-tridecanoyl, iso-C14) => Carbon dioxide + Phosphatidylethanolamine (12-methyl-tridecanoyl, iso-C14)  (cytosol)
   Genes: EC2872800_RS01230
   MetaNetX MNXR28691

112. isopentadecanoyl-glycerol-3-phosphate O-acyltransferase, EC 2.3.1.15
   Glycerol 3-phosphate + proton + fa3coa,Iso-C15:0 CoA Isopentadecanoyl-CoA => 1-isopentadecanoyl-sn-glycerol 3-phosphate (13-methyl-tetradecanoyl, iso-C15) + Coenzyme A  (cytosol)
   Genes: (EC2872800_RS01890 or WP_001272796.1) or (EC2872800_RS06555 and EC2872800_RS16950)
   MetaNetX MNXR28665

113. isopentadecanoyl-1-acylglycerol-3-phosphate O-acyltransferase, EC 2.3.1.51
   1-isopentadecanoyl-sn-glycerol 3-phosphate (13-methyl-tetradecanoyl, iso-C15) + fa3coa,Iso-C15:0 CoA Isopentadecanoyl-CoA => Coenzyme A + proton + 1,2-diisopentadecanoyl-sn-glycerol 3-phosphate (13-methyl-tetradecanoyl, iso-C15)  (cytosol)
   Genes: WP_001162829.1 or WP_000965712.1 or EC2872800_RS06730
   MetaNetX MNXR28674

114. isopentadecanoyl-phosphatidate cytidylyltransferase, EC 2.7.7.41
   CTP + proton + 1,2-diisopentadecanoyl-sn-glycerol 3-phosphate (13-methyl-tetradecanoyl, iso-C15) => CDP-1,2-diisopentadecanoylglycerol (13-methyl-tetradecanoyl, iso-C15) + Diphosphate  (cytosol)
   Genes: EC2872800_RS13965 or WP_000922446.1 or EC2872800_RS21745
   MetaNetX MNXR80504

115. isopentadecanoyl-CDPdiacylglycerolsn-glycerol-3-phosphate 3-phosphatidyltransferase, EC 2.7.8.5
   CDP-1,2-diisopentadecanoylglycerol (13-methyl-tetradecanoyl, iso-C15) + Glycerol 3-phosphate => CMP + proton + Phosphatidylglycerophosphate (13-methyltetradecanoyl, iso-C15)  (cytosol)
   Genes: EC2872800_RS13960 or WP_001160187.1 or EC2872800_RS12890
   MetaNetX MNXR28719

116. isopentadecanoyl-Phosphatidylglycerophosphate phosphohydrolase, EC 3.1.3.27
   Water + Phosphatidylglycerophosphate (13-methyltetradecanoyl, iso-C15) => Phosphatidylglycerol (13-methyltetradecanoyl, iso-C15) + hydrogenphosphate  (cytosol)
   Genes: (WP_000154044.1 or EC2872800_RS20605) or (WP_001256538.1 or EC2872800_RS15915)
   MetaNetX MNXR28725

117. isopentadecanoyl-CDPdiacylglycerol-serine O-phosphatidyltransferase, EC 2.7.8.8
   CDP-1,2-diisopentadecanoylglycerol (13-methyl-tetradecanoyl, iso-C15) + L-serine => CMP + proton + Phosphatidylserine (13-methyl-tetradecanoyl, iso-C15)  (cytosol)
   Genes: EC2872800_RS09375
   MetaNetX MNXR28686

118. isopentadecanoyl-phosphatidylserine decarboxylase, EC 4.1.1.65
   proton + Phosphatidylserine (13-methyl-tetradecanoyl, iso-C15) => Carbon dioxide + Phosphatidylethanolamine (13-methyl-tetradecanoyl, iso-C15)  (cytosol)
   Genes: EC2872800_RS01230
   MetaNetX MNXR28692

119. isohexadecanoyl-glycerol-3-phosphate O-acyltransferase, EC 2.3.1.15
   Glycerol 3-phosphate + proton + fa6coa,Iso-C16:0 CoA Isohexadecanoyl-CoA => 1-isohexadecanoyl-sn-glycerol 3-phosphate (14-methyl-pentadecanoyl, iso-C16) + Coenzyme A  (cytosol)
   Genes: (WP_001272796.1 or EC2872800_RS01890) or (EC2872800_RS16950 and EC2872800_RS06555)
   MetaNetX MNXR28667

120. isohexadecanoyl-1-acylglycerol-3-phosphate O-acyltransferase, EC 2.3.1.51
   1-isohexadecanoyl-sn-glycerol 3-phosphate (14-methyl-pentadecanoyl, iso-C16) + fa6coa,Iso-C16:0 CoA Isohexadecanoyl-CoA => Coenzyme A + proton + 1,2-diisohexadecanoyl-sn-glycerol 3-phosphate (14-methyl-pentadecanoyl, iso-C16)  (cytosol)
   Genes: EC2872800_RS06730 or WP_000965712.1 or WP_001162829.1
   MetaNetX MNXR28676

121. isohexadecanoyl-phosphatidate cytidylyltransferase, EC 2.7.7.41
   CTP + proton + 1,2-diisohexadecanoyl-sn-glycerol 3-phosphate (14-methyl-pentadecanoyl, iso-C16) => CDP-1,2-diisohexadecanoylglycerol (14-methyl-pentadecanoyl, iso-C16) + Diphosphate  (cytosol)
   Genes: EC2872800_RS13965 or EC2872800_RS21745 or WP_000922446.1
   MetaNetX MNXR80506

122. isohexadecanoyl-CDPdiacylglycerolsn-glycerol-3-phosphate 3-phosphatidyltransferase, EC 2.7.8.5
   CDP-1,2-diisohexadecanoylglycerol (14-methyl-pentadecanoyl, iso-C16) + Glycerol 3-phosphate => CMP + proton + Phosphatidylglycerophosphate (14-methylpentadecanoyl, iso-C16)  (cytosol)
   Genes: WP_001160187.1 or EC2872800_RS13960 or EC2872800_RS12890
   MetaNetX MNXR28721

123. isohexadecanoyl-Phosphatidylglycerophosphate phosphohydrolase, EC 3.1.3.27
   Water + Phosphatidylglycerophosphate (14-methylpentadecanoyl, iso-C16) => Phosphatidylglycerol (14-methylpentadecanoyl, iso-C16) + hydrogenphosphate  (cytosol)
   Genes: (WP_000154044.1 or EC2872800_RS20605) or (WP_001256538.1 or EC2872800_RS15915)
   MetaNetX MNXR28727

124. isohexadecanoyl-CDPdiacylglycerol-serine O-phosphatidyltransferase, EC 2.7.8.8
   CDP-1,2-diisohexadecanoylglycerol (14-methyl-pentadecanoyl, iso-C16) + L-serine => CMP + proton + Phosphatidylserine (14-methyl-pentadecanoyl, iso-C16)  (cytosol)
   Genes: EC2872800_RS09375
   MetaNetX MNXR28688

125. isohexadecanoyl-phosphatidylserine decarboxylase, EC 4.1.1.65
   proton + Phosphatidylserine (14-methyl-pentadecanoyl, iso-C16) => Carbon dioxide + Phosphatidylethanolamine (14-methyl-pentadecanoyl, iso-C16)  (cytosol)
   Genes: EC2872800_RS01230
   MetaNetX MNXR28694

126. isoheptadecanoyl-glycerol-3-phosphate O-acyltransferase, EC 2.3.1.15
   Glycerol 3-phosphate + fa11coa, Iso-C17:0 CoA Isoheptadecanoyl-CoA => 1-isoheptadecanoyl-sn-glycerol 3-phosphate (15-methyl-hexadecanoyl, iso-C17) + Coenzyme A  (cytosol)
   Genes: (WP_001272796.1 or EC2872800_RS01890) or (EC2872800_RS06555 and EC2872800_RS16950)
   MetaNetX MNXR28662

127. isoheptadecanoyl-1-acylglycerol-3-phosphate O-acyltransferase, EC 2.3.1.51
   1-isoheptadecanoyl-sn-glycerol 3-phosphate (15-methyl-hexadecanoyl, iso-C17) + fa11coa, Iso-C17:0 CoA Isoheptadecanoyl-CoA => Coenzyme A + 1,2-diisoheptadecanoyl-sn-glycerol 3-phosphate (15-methyl-hexadecanoyl, iso-C17)  (cytosol)
   Genes: WP_000965712.1 or WP_001162829.1 or EC2872800_RS06730
   MetaNetX MNXR28672

128. isoheptadecanoyl-phosphatidate cytidylyltransferase, EC 2.7.7.41
   CTP + proton + 1,2-diisoheptadecanoyl-sn-glycerol 3-phosphate (15-methyl-hexadecanoyl, iso-C17) => CDP-1,2-diisoheptadecanoylglycerol (15-methyl-hexadecanoyl, iso-C17) + Diphosphate  (cytosol)
   Genes: EC2872800_RS13965 or EC2872800_RS21745 or WP_000922446.1
   MetaNetX MNXR80501

129. isoheptadecanoyl-CDPdiacylglycerolsn-glycerol-3-phosphate 3-phosphatidyltransferase, EC 2.7.8.5
   CDP-1,2-diisoheptadecanoylglycerol (15-methyl-hexadecanoyl, iso-C17) + Glycerol 3-phosphate => CMP + proton + Phosphatidylglycerophosphate (15-methyl-hexadecanoyl, iso-C17)  (cytosol)
   Genes: EC2872800_RS13960 or WP_001160187.1 or EC2872800_RS12890
   MetaNetX MNXR28716

130. isoheptadecanoyl-Phosphatidylglycerophosphate phosphohydrolase, EC 3.1.3.27
   Water + Phosphatidylglycerophosphate (15-methyl-hexadecanoyl, iso-C17) => Phosphatidylglycerol (15-methyl-hexadecanoyl, iso-C17) + hydrogenphosphate  (cytosol)
   Genes: (EC2872800_RS20605 or WP_000154044.1) or (WP_001256538.1 or EC2872800_RS15915)
   MetaNetX MNXR28722

131. isoheptadecanoyl-CDPdiacylglycerol-serine O-phosphatidyltransferase, EC 2.7.8.8
   CDP-1,2-diisoheptadecanoylglycerol (15-methyl-hexadecanoyl, iso-C17) + L-serine => CMP + proton + Phosphatidylserine (15-methyl-hexadecanoyl, iso-C17)  (cytosol)
   Genes: EC2872800_RS09375
   MetaNetX MNXR28683

132. isoheptadecanoyl-phosphatidylserine decarboxylase, EC 4.1.1.65
   proton + Phosphatidylserine (15-methyl-hexadecanoyl, iso-C17) => Carbon dioxide + Phosphatidylethanolamine (15-methyl-hexadecanoyl, iso-C17)  (cytosol)
   Genes: EC2872800_RS01230
   MetaNetX MNXR28689

133. Glycerol-3-Phosphate Dehydrogenase (NAD), EC 1.1.1.94
   Glycerol 3-phosphate + Nicotinamide adenine dinucleotide <=> Dihydroxyacetone phosphate + proton + Nicotinamide adenine dinucleotide - reduced  (cytosol)
   Genes: EC2872800_RS03980 or EC2872800_RS03980
   MetaNetX MNXR2438

134. Alkaline Phosphatase, EC 3.1.3.1
   Dihydroxyacetone phosphate + Water => glycerone + hydrogenphosphate  (cytosol)
   Genes: (WP_001351506.1 or EC2872800_RS20765) or WP_000114234.1
   MetaNetX MNXR662

135. Acyl-CoA:glycerone-phosphate O-acyltransferase
   Acyl coenzyme A + Dihydroxyacetone phosphate <=> 1-acylglycerone 3-phosphate(2-) + Coenzyme A + proton  (cytosol)
   Genes: WP_001122789.1 or EC2872800_RS02050

136. glycerol-3-phosphate dehydrogenase (NADP), EC 1.1.1.94
   Glycerol 3-phosphate + Nicotinamide adenine dinucleotide phosphate => Dihydroxyacetone phosphate + proton + Nicotinamide adenine dinucleotide phosphate - reduced  (cytosol)
   Genes: EC2872800_RS03980 or EC2872800_RS03980
   Rhea 11099; KEGG R00844; MetaNetX MNXR99877

137. glycerol-3-phosphate dehydrogenase (ubiquinone-8), EC 1.1.99.5
   Glycerol 3-phosphate + Ubiquinone-8 => Dihydroxyacetone phosphate + Ubiquinol-8  (cytosol)
   Genes: WP_001489072.1
   MetaNetX MNXR69074

138. glycerol-3-phosphate dehydrogenase (menaquinone-8), EC 1.1.99.5
   Glycerol 3-phosphate + Menaquinone 8 => Dihydroxyacetone phosphate + Menaquinol 8  (cytosol)
   Genes: EC2872800_RS04800 or ((EC2872800_RS11365 or WP_001209921.1) and (EC2872800_RS11370 or WP_000857257.1))
   MetaNetX MNXR26706

139. glycerol-3-phosphate dehydrogenase (demethylmenaquinone-8), EC 1.1.99.5
   2-Demethylmenaquinone 8 + Glycerol 3-phosphate => 2-Demethylmenaquinol 8 + Dihydroxyacetone phosphate  (cytosol)
   Genes: EC2872800_RS04800 or ((EC2872800_RS11370 or WP_000857257.1) and (EC2872800_RS11365 or WP_001209921.1))
   MetaNetX MNXR69075

140. glycerol 3 phosphate dehydrogenase FAD irreversible
   Flavin adenine dinucleotide oxidized + Glycerol 3-phosphate => Dihydroxyacetone phosphate + Flavin adenine dinucleotide reduced  (cytosol)
   Genes: (WP_001209921.1 or EC2872800_RS11365) or EC2872800_RS04800 or (EC2872800_RS11370 or WP_000857257.1) or WP_001489072.1

141. Phosphatidylserine syntase (n-C14:0), EC 2.7.8.8
   CDP-1,2-ditetradecanoylglycerol + L-serine => CMP + proton + phosphatidylserine (ditetradecanoyl, n-C14:0)  (cytosol)
   Genes: EC2872800_RS09375
   MetaNetX MNXR69813

142. Phosphatidylserine decarboxylase (n-C14:0), EC 4.1.1.65
   proton + phosphatidylserine (ditetradecanoyl, n-C14:0) => Carbon dioxide + phosphatidylethanolamine (ditetradecanoyl, n-C14:0)  (cytosol)
   Genes: EC2872800_RS01230
   MetaNetX MNXR69802

143. N-Acyl-L-amino-acid amidohydrolase
   N-Acyl-L-amino acid + Water <=> R total + proton + L-2-Amino acid  (cytosol)
   Genes: WP_001277801.1

144. 6-carboxyhexanoate-CoA ligase, EC 6.2.1.14
   ATP + Coenzyme A + Pimelate => AMP + Pimeloyl-CoA + Diphosphate  (cytosol)
   MetaNetX MNXR1141

145. diacylglycerol kinase (n-C12:0), EC 2.7.1.107
   1,2-Diacyl-sn-glycerol (didodecanoyl, n-C12:0) + ATP => ADP + proton + 1,2-didodecanoyl-sn-glycerol 3-phosphate  (cytosol)
   Genes: WP_000002907.1 or EC2872800_RS01885
   MetaNetX MNXR94179

146. diacylglycerol kinase (n-C14:0), EC 2.7.1.107
   1,2-Diacyl-sn-glycerol (ditetradecanoyl, n-C14:0) + ATP => ADP + proton + 1,2-ditetradecanoyl-sn-glycerol 3-phosphate  (cytosol)
   Genes: EC2872800_RS01885 or WP_000002907.1
   MetaNetX MNXR94180

147. diacylglycerol kinase (n-C14:1), EC 2.7.1.107
   1,2-Diacyl-sn-glycerol (ditetradec-7-enoyl, n-C14:1) + ATP => ADP + proton + 1,2-ditetradec-7-enoyl-sn-glycerol 3-phosphate  (cytosol)
   Genes: WP_000002907.1 or EC2872800_RS01885
   MetaNetX MNXR94181

148. diacylglycerol kinase (n-C16:0), EC 2.7.1.107
   1,2-Diacyl-sn-glycerol (dihexadecanoyl, n-C16:0) + ATP => ADP + proton + 1,2-dihexadecanoyl-sn-glycerol 3-phosphate  (cytosol)
   Genes: WP_000002907.1 or EC2872800_RS01885
   MetaNetX MNXR82117

149. diacylglycerol kinase (n-C16:1), EC 2.7.1.107
   1,2-Diacyl-sn-glycerol (dihexadec-9-enoyl, n-C16:1) + ATP => ADP + proton + 1,2-dihexadec-9-enoyl-sn-glycerol 3-phosphate  (cytosol)
   Genes: WP_000002907.1 or EC2872800_RS01885
   MetaNetX MNXR94182

150. diacylglycerol kinase (n-C18:0), EC 2.7.1.107
   1,2-Diacyl-sn-glycerol (dioctadecanoyl, n-C18:0) + ATP => ADP + proton + 1,2-dioctadecanoyl-sn-glycerol 3-phosphate  (cytosol)
   Genes: EC2872800_RS01885 or WP_000002907.1
   MetaNetX MNXR94183

151. diacylglycerol kinase (n-C18:1), EC 2.7.1.107
   1,2-Diacyl-sn-glycerol (dioctadec-11-enoyl, n-C18:1) + ATP => ADP + proton + 1,2-dioctadec-11-enoyl-sn-glycerol 3-phosphate  (cytosol)
   Genes: WP_000002907.1 or EC2872800_RS01885
   MetaNetX MNXR94184

152. Ethanolamine-Phosphate Cytidylyltransferase, EC 2.7.7.14
   (2-Aminoethyl)phosphonate + CTP + proton => CMP-2-aminoethylphosphonate + Diphosphate  (cytosol)
   Genes: EC2872800_RS19275

153. Glycerophosphodiester Phosphodiesterase (Glycerophosphocholine), EC 3.1.4.2, 3.1.4.46
   sn-Glycero-3-phosphocholine + Water => Choline + Glycerol 3-phosphate + proton  (cytosol)
   Genes: (WP_000779084.1 or WP_000073590.1 or EC2872800_RS04695) or EC2872800_RS11380
   Rhea 16064; KEGG R01030; MetaNetX MNXR100410

154. Choline dehydrogenase (NADP)
   Choline + Nicotinamide adenine dinucleotide phosphate <=> betaine aldehyde + proton + Nicotinamide adenine dinucleotide phosphate - reduced  (cytosol)
   Genes: EC2872800_RS00705 or EC2872800_RS21045 or EC2872800_RS20100 or WP_000737340.1 or EC2872800_RS16090 or EC2872800_RS04090 or WP_001349988.1

155. Phosphatidylcholine:Sterol O-Acyltransferase, EC 2.3.1.43
   cholesterol + Phosphatidylcholine => lysophosphatidylcholine + cholesterol ester  (cytosol)
   Genes: WP_000524966.1 or WP_000118864.1 or EC2872800_RS18630
   Rhea 21207; KEGG R02114

156. Lysolecithin 2,3-acylmutase
   2-Acyl-Sn-Glycero-3-Phosphocholine <=> lysophosphatidylcholine  (cytosol)
   Genes: WP_000071134.1 or EC2872800_RS05875

157. anteisoheptadecanoyl-Diacylglycerol kinase, EC 2.7.1.107
   1,2-Dianteisoheptadecanoyl-sn-glycerol + ATP => ADP + proton + 1,2-dianteisoheptadecanoyl-sn-glycerol 3-phosphate (14-methyl-hexadecanoyl, anteiso-C17)  (cytosol)
   Genes: WP_000002907.1 or EC2872800_RS01885
   MetaNetX MNXR28711

158. anteisopentadecanoyl-Diacylglycerol kinase, EC 2.7.1.107
   1,2-Dianteisopentadecanoyl-sn-glycerol + ATP => ADP + proton + 1,2-dianteisopentadecanoyl-sn-glycerol 3-phosphate (12-methyl-tetradecanoyl, anteiso-C15)  (cytosol)
   Genes: EC2872800_RS01885 or WP_000002907.1
   MetaNetX MNXR28714

159. isoheptadecanoyl-Diacylglycerol kinase, EC 2.7.1.107
   1,2-Diisoheptadecanoyl-sn-glycerol + ATP => ADP + proton + 1,2-diisoheptadecanoyl-sn-glycerol 3-phosphate (15-methyl-hexadecanoyl, iso-C17)  (cytosol)
   Genes: EC2872800_RS01885 or WP_000002907.1
   MetaNetX MNXR28710

160. isohexadecanoyl-Diacylglycerol kinase, EC 2.7.1.107
   1,2-Diisohexadecanoyl-sn-glycerol + ATP => ADP + proton + 1,2-diisohexadecanoyl-sn-glycerol 3-phosphate (14-methyl-pentadecanoyl, iso-C16)  (cytosol)
   Genes: WP_000002907.1 or EC2872800_RS01885
   MetaNetX MNXR28715

161. isopentadecanoyl-Diacylglycerol kinase, EC 2.7.1.107
   1,2-Diisopentadecanoyl-sn-glycerol + ATP => ADP + proton + 1,2-diisopentadecanoyl-sn-glycerol 3-phosphate (13-methyl-tetradecanoyl, iso-C15)  (cytosol)
   Genes: EC2872800_RS01885 or WP_000002907.1
   MetaNetX MNXR28713

162. isotetradecanoyl-Diacylglycerol kinase, EC 2.7.1.107
   1,2-Diisotetradecanoyl-sn-glycerol + ATP => ADP + proton + 1,2-diisotetradecanoyl-sn-glycerol 3-phosphate (12-methyl-tridecanoyl, iso-C14)  (cytosol)
   Genes: WP_000002907.1 or EC2872800_RS01885
   MetaNetX MNXR28712

163. Lysophospholipase L1 (2-acylglycerophosphoethanolamine, n-C12:0), EC 3.1.1.5
   1-Acyl-sn-glycero-3-phosphoethanolamine (n-C12:0) + Water => laurate + sn-Glycero-3-phosphoethanolamine + proton  (cytosol)
   Genes: EC2872800_RS02935 or WP_000487654.1
   MetaNetX MNXR94194

164. Glycerophosphodiester phosphodiesterase (Glycerophosphoethanolamine), EC 3.1.4.46
   sn-Glycero-3-phosphoethanolamine + Water => Ethanolamine + Glycerol 3-phosphate + proton  (cytosol)
   Genes: (WP_000779084.1 or WP_000073590.1 or EC2872800_RS04695) or EC2872800_RS11380
   MetaNetX MNXR2803

165. Lysophospholipase L1 (2-acylglycerophosphoethanolamine, n-C14:0), EC 3.1.1.5
   1-Acyl-sn-glycero-3-phosphoethanolamine (n-C14:0) + Water => sn-Glycero-3-phosphoethanolamine + proton + tetradecanoate (n-C14:0)  (cytosol)
   Genes: EC2872800_RS02935 or WP_000487654.1
   MetaNetX MNXR3277

166. Lysophospholipase L1 (2-acylglycerophosphoethanolamine, n-C14:1), EC 3.1.1.5
   1-Acyl-sn-glycero-3-phosphoethanolamine (n-C14:1) + Water => sn-Glycero-3-phosphoethanolamine + proton + tetradecenoate (n-C14:1)  (cytosol)
   Genes: EC2872800_RS02935 or WP_000487654.1
   MetaNetX MNXR94195

167. Lysophospholipase L1 (2-acylglycerophosphoethanolamine, n-C16:0), EC 3.1.1.5
   1-Acyl-sn-glycero-3-phosphoethanolamine (n-C16:0) + Water => sn-Glycero-3-phosphoethanolamine + proton + Hexadecanoate (n-C16:0)  (cytosol)
   Genes: EC2872800_RS02935 or WP_000487654.1
   MetaNetX MNXR3279

168. Lysophospholipase L1 (2-acylglycerophosphoethanolamine, n-C16:1), EC 3.1.1.5
   1-Acyl-sn-glycero-3-phosphoethanolamine (n-C16:1) + Water => sn-Glycero-3-phosphoethanolamine + proton + Hexadecenoate (n-C16:1)  (cytosol)
   Genes: EC2872800_RS02935 or WP_000487654.1
   MetaNetX MNXR94196

169. Lysophospholipase L1 (2-acylglycerophosphoethanolamine, n-C18:0), EC 3.1.1.5
   1-Acyl-sn-glycero-3-phosphoethanolamine (n-C18:0) + Water => sn-Glycero-3-phosphoethanolamine + proton + octadecanoate (n-C18:0)  (cytosol)
   Genes: WP_000487654.1 or EC2872800_RS02935
   MetaNetX MNXR80382

170. Lysophospholipase L1 (2-acylglycerophosphoethanolamine, n-C18:1), EC 3.1.1.5
   1-Acyl-sn-glycero-3-phosphoethanolamine (n-C18:1) + Water => sn-Glycero-3-phosphoethanolamine + proton + octadecenoate (n-C18:1)  (cytosol)
   Genes: WP_000487654.1 or EC2872800_RS02935
   MetaNetX MNXR80383

171. Lysophospholipase L1 (2-acylglycerophosphoglycerol, n-C12:0), EC 3.1.1.5
   1-Acyl-sn-glycero-3-phosphoglycerol (n-C12:0) + Water => laurate + Glycerophosphoglycerol + proton  (cytosol)
   Genes: EC2872800_RS02935 or WP_000487654.1
   MetaNetX MNXR94197

172. Glycerophosphodiester phosphodiesterase (Glycerophosphoglycerol), EC 3.1.4.46
   Glycerophosphoglycerol + Water => Glycerol 3-phosphate + Glycerol + proton  (cytosol)
   Genes: (WP_000779084.1 or WP_000073590.1 or EC2872800_RS04695) or EC2872800_RS11380
   MetaNetX MNXR69183

173. Lysophospholipase L1 (2-acylglycerophosphoglycerol, n-C14:0), EC 3.1.1.5
   1-Acyl-sn-glycero-3-phosphoglycerol (n-C14:0) + Water => Glycerophosphoglycerol + proton + tetradecanoate (n-C14:0)  (cytosol)
   Genes: WP_000487654.1 or EC2872800_RS02935
   MetaNetX MNXR94198

174. Lysophospholipase L1 (2-acylglycerophosphoglycerol, n-C14:1), EC 3.1.1.5
   1-Acyl-sn-glycero-3-phosphoglycerol (n-C14:1) + Water => Glycerophosphoglycerol + proton + tetradecenoate (n-C14:1)  (cytosol)
   Genes: EC2872800_RS02935 or WP_000487654.1
   MetaNetX MNXR94199

175. Lysophospholipase L1 (2-acylglycerophosphoglycerol, n-C16:0), EC 3.1.1.5
   1-Acyl-sn-glycero-3-phosphoglycerol (n-C16:0) + Water => Glycerophosphoglycerol + proton + Hexadecanoate (n-C16:0)  (cytosol)
   Genes: EC2872800_RS02935 or WP_000487654.1
   MetaNetX MNXR94200

176. Lysophospholipase L1 (2-acylglycerophosphoglycerol, n-C16:1), EC 3.1.1.5
   1-Acyl-sn-glycero-3-phosphoglycerol (n-C16:1) + Water => Glycerophosphoglycerol + proton + Hexadecenoate (n-C16:1)  (cytosol)
   Genes: EC2872800_RS02935 or WP_000487654.1
   MetaNetX MNXR94201

177. Lysophospholipase L1 (2-acylglycerophosphoglycerol, n-C18:0), EC 3.1.1.5
   1-Acyl-sn-glycero-3-phosphoglycerol (n-C18:0) + Water => Glycerophosphoglycerol + proton + octadecanoate (n-C18:0)  (cytosol)
   Genes: WP_000487654.1 or EC2872800_RS02935
   MetaNetX MNXR94202

178. Lysophospholipase L1 (2-acylglycerophosphoglycerol, n-C18:1), EC 3.1.1.5
   1-Acyl-sn-glycero-3-phosphoglycerol (n-C18:1) + Water => Glycerophosphoglycerol + proton + octadecenoate (n-C18:1)  (cytosol)
   Genes: EC2872800_RS02935 or WP_000487654.1
   MetaNetX MNXR69346

179. Lysophospholipase L2 (2-acylglycerophosphotidate, n-C12:0), EC 3.1.1.5
   2-dodecanoyl-sn-glycerol 3-phosphate + Water => laurate + Glycerol 3-phosphate + 2 proton  (cytosol)
   Genes: WP_000487654.1 or EC2872800_RS02935
   MetaNetX MNXR69347

180. Lysophospholipase L2 (2-acylglycerophosphotidate, n-C14:0), EC 3.1.1.5
   2-tetradecanoyl-sn-glycerol 3-phosphate + Water => Glycerol 3-phosphate + 2 proton + tetradecanoate (n-C14:0)  (cytosol)
   Genes: EC2872800_RS02935 or WP_000487654.1
   MetaNetX MNXR69348

181. Lysophospholipase L2 (2-acylglycerophosphotidate, n-C14:1), EC 3.1.1.5
   2-tetradec-7-enoyl-sn-glycerol 3-phosphate + Water => Glycerol 3-phosphate + 2 proton + tetradecenoate (n-C14:1)  (cytosol)
   Genes: WP_000487654.1 or EC2872800_RS02935
   MetaNetX MNXR69349

182. Lysophospholipase L2 (2-acylglycerophosphotidate, n-C16:0), EC 3.1.1.5
   2-hexadecanoyl-sn-glycerol 3-phosphate + Water => Glycerol 3-phosphate + 2 proton + Hexadecanoate (n-C16:0)  (cytosol)
   Genes: WP_000487654.1 or EC2872800_RS02935
   MetaNetX MNXR83224

183. Lysophospholipase L2 (2-acylglycerophosphotidate, n-C16:1), EC 3.1.1.5
   2-hexadec-9-enoyl-sn-glycerol 3-phosphate + Water => Glycerol 3-phosphate + 2 proton + Hexadecenoate (n-C16:1)  (cytosol)
   Genes: EC2872800_RS02935 or WP_000487654.1
   MetaNetX MNXR80385

184. Lysophospholipase L2 (2-acylglycerophosphotidate, n-C18:0), EC 3.1.1.5
   2-octadecanoyl-sn-glycerol 3-phosphate + Water => Glycerol 3-phosphate + 2 proton + octadecanoate (n-C18:0)  (cytosol)
   Genes: WP_000487654.1 or EC2872800_RS02935
   MetaNetX MNXR83225

185. Lysophospholipase L2 (2-acylglycerophosphotidate, n-C18:1), EC 3.1.1.5
   2-octadec-11-enoyl-sn-glycerol 3-phosphate + Water => Glycerol 3-phosphate + 2 proton + octadecenoate (n-C18:1)  (cytosol)
   Genes: EC2872800_RS02935 or WP_000487654.1
   MetaNetX MNXR69352

186. Lysophospholipase L2 (2-acylglycerophosphoethanolamine, n-C12:0), EC 3.1.1.5
   2-Acyl-sn-glycero-3-phosphoethanolamine (n-C12:0) + Water => laurate + sn-Glycero-3-phosphoethanolamine + proton  (cytosol)
   Genes: EC2872800_RS02935 or WP_000487654.1
   MetaNetX MNXR94217

187. Lysophospholipase L2 (2-acylglycerophosphoethanolamine, n-C14:0), EC 3.1.1.5
   2-Acyl-sn-glycero-3-phosphoethanolamine (n-C14:0) + Water => sn-Glycero-3-phosphoethanolamine + proton + tetradecanoate (n-C14:0)  (cytosol)
   Genes: WP_000487654.1 or EC2872800_RS02935
   MetaNetX MNXR3312

188. Lysophospholipase L2 (2-acylglycerophosphoethanolamine, n-C14:1), EC 3.1.1.5
   2-Acyl-sn-glycero-3-phosphoethanolamine (n-C14:1) + Water => sn-Glycero-3-phosphoethanolamine + proton + tetradecenoate (n-C14:1)  (cytosol)
   Genes: WP_000487654.1 or EC2872800_RS02935
   MetaNetX MNXR94218

189. Lysophospholipase L2 (2-acylglycerophosphoethanolamine, n-C16:0), EC 3.1.1.5
   2-Acyl-sn-glycero-3-phosphoethanolamine (n-C16:0) + Water => sn-Glycero-3-phosphoethanolamine + proton + Hexadecanoate (n-C16:0)  (cytosol)
   Genes: WP_000487654.1 or EC2872800_RS02935
   MetaNetX MNXR69370

190. Lysophospholipase L2 (2-acylglycerophosphoethanolamine, n-C16:1), EC 3.1.1.5
   2-Acyl-sn-glycero-3-phosphoethanolamine (n-C16:1) + Water => sn-Glycero-3-phosphoethanolamine + proton + Hexadecenoate (n-C16:1)  (cytosol)
   Genes: WP_000487654.1 or EC2872800_RS02935
   MetaNetX MNXR94219

191. Lysophospholipase L2 (2-acylglycerophosphoethanolamine, n-C18:0), EC 3.1.1.5
   2-Acyl-sn-glycero-3-phosphoethanolamine (n-C18:0) + Water => sn-Glycero-3-phosphoethanolamine + proton + octadecanoate (n-C18:0)  (cytosol)
   Genes: EC2872800_RS02935 or WP_000487654.1
   MetaNetX MNXR69371

192. Lysophospholipase L2 (2-acylglycerophosphoethanolamine, n-C18:1), EC 3.1.1.5
   2-Acyl-sn-glycero-3-phosphoethanolamine (n-C18:1) + Water => sn-Glycero-3-phosphoethanolamine + proton + octadecenoate (n-C18:1)  (cytosol)
   Genes: WP_000487654.1 or EC2872800_RS02935
   MetaNetX MNXR94220

193. Lysophospholipase L2 (2-acylglycerophosphoglycerol, n-C12:0), EC 3.1.1.5
   2-Acyl-sn-glycero-3-phosphoglycerol (n-C12:0) + Water => laurate + Glycerophosphoglycerol + proton  (cytosol)
   Genes: EC2872800_RS02935 or WP_000487654.1
   MetaNetX MNXR94221

194. Lysophospholipase L2 (2-acylglycerophosphoglycerol, n-C14:0), EC 3.1.1.5
   2-Acyl-sn-glycero-3-phosphoglycerol (n-C14:0) + Water => Glycerophosphoglycerol + proton + tetradecanoate (n-C14:0)  (cytosol)
   Genes: EC2872800_RS02935 or WP_000487654.1
   MetaNetX MNXR94222

195. Lysophospholipase L2 (2-acylglycerophosphoglycerol, n-C14:1), EC 3.1.1.5
   2-Acyl-sn-glycero-3-phosphoglycerol (n-C14:1) + Water => Glycerophosphoglycerol + proton + tetradecenoate (n-C14:1)  (cytosol)
   Genes: WP_000487654.1 or EC2872800_RS02935
   MetaNetX MNXR94223

196. Lysophospholipase L2 (2-acylglycerophosphoglycerol, n-C16:0), EC 3.1.1.5
   2-Acyl-sn-glycero-3-phosphoglycerol (n-C16:0) + Water => Glycerophosphoglycerol + proton + Hexadecanoate (n-C16:0)  (cytosol)
   Genes: EC2872800_RS02935 or WP_000487654.1
   MetaNetX MNXR94224

197. Lysophospholipase L2 (2-acylglycerophosphoglycerol, n-C16:1), EC 3.1.1.5
   2-Acyl-sn-glycero-3-phosphoglycerol (n-C16:1) + Water => Glycerophosphoglycerol + proton + Hexadecenoate (n-C16:1)  (cytosol)
   Genes: EC2872800_RS02935 or WP_000487654.1
   MetaNetX MNXR94225

198. Lysophospholipase L2 (2-acylglycerophosphoglycerol, n-C18:0), EC 3.1.1.5
   2-Acyl-sn-glycero-3-phosphoglycerol (n-C18:0) + Water => Glycerophosphoglycerol + proton + octadecanoate (n-C18:0)  (cytosol)
   Genes: WP_000487654.1 or EC2872800_RS02935
   MetaNetX MNXR94226

199. Lysophospholipase L2 (2-acylglycerophosphoglycerol, n-C18:1), EC 3.1.1.5
   2-Acyl-sn-glycero-3-phosphoglycerol (n-C18:1) + Water => Glycerophosphoglycerol + proton + octadecenoate (n-C18:1)  (cytosol)
   Genes: EC2872800_RS02935 or WP_000487654.1
   MetaNetX MNXR94227

200. Serine-phosphoethanolamine ethanolaminephosphohydrolase
   Water + Serine phosphoethanolamine <=> O-phosphonatoethanaminium(1-) + proton + L-serine  (cytosol)
   Genes: EC2872800_RS06680

201. Phosphoethanolamine Cytidyltransferase, EC 2.7.7.14
   CTP + O-phosphonatoethanaminium(1-) + proton => CDP-ethanolamine(1-) + Diphosphate  (cytosol)
   Genes: EC2872800_RS19275
   Rhea 24595; KEGG R02038; MetaNetX MNXR102498

202. Alkyl Acylglycerol Phosphoethanolamine Transferase
   1-alkyl 2-acylglycerol + CDP-ethanolamine(1-) + proton => 1-alkyl 2-acylglycerol 3-phosphoethanolamine + CMP + Water  (cytosol)
   Genes: WP_000964131.1 or EC2872800_RS22155

203. S-Adenosyl-L-Methionine:Ethanolamine-Phosphate N-Methyltransferase, EC 2.1.1.103
   S-Adenosyl-L-methionine + O-phosphonatoethanaminium(1-) <=> N-methylethanolaminium phosphate(1-) + S-Adenosyl-L-homocysteine + proton  (cytosol)
   Genes: WP_000139060.1
   KEGG R02037; MetaNetX MNXR105345

204. CTP:N-methylethanolamine-phosphate cytidylyltransferase
   N-methylethanolaminium phosphate(1-) + CTP + proton <=> CDP-N-methylethanolamine + Diphosphate  (cytosol)
   Genes: EC2872800_RS08685 or WP_000246138.1